A KEGG organism pathway
Organism: Wolbachia endosymbiont of Dipetalonema caudispina (Prokaryotes > Bacteria > Alphaproteobacteria > Wolbachia)
Derived from the reference map by orthology, which does not show that the pathway is active here.

Reaction sequence 1
1) Pyruvate + Thiamin diphosphate => 2-(alpha-Hydroxyethyl)thiamine diphosphate. Pyruvate + Thiamin diphosphate <=> 2-(alpha-Hydroxyethyl)thiamine diphosphate + CO2 (R00014, EC 1.2.4.1). Catalysed by pyruvate dehydrogenase E1 component subunit alpha: pdhA (GOY14_01625); pyruvate dehydrogenase E1 component subunit beta: GOY14_02100.
2) 2-(alpha-Hydroxyethyl)thiamine diphosphate + Enzyme N6-(lipoyl)lysine <=> [Dihydrolipoyllysine-residue acetyltransferase] S-acetyldihydrolipoyllysine + Thiamin diphosphate (R03270, EC 1.2.4.1). Catalysed by pyruvate dehydrogenase E1 component subunit alpha: pdhA; pyruvate dehydrogenase E1 component subunit beta: GOY14_02100.
3) [Dihydrolipoyllysine-residue acetyltransferase] S-acetyldihydrolipoyllysine <=> Acetyl-CoA + Enzyme N6-(dihydrolipoyl)lysine. Acetyl-CoA + Enzyme N6-(dihydrolipoyl)lysine <=> CoA + [Dihydrolipoyllysine-residue acetyltransferase] S-acetyldihydrolipoyllysine (R02569, EC 2.3.1.12). Catalysed by pyruvate dehydrogenase E2 component (dihydrolipoyllysine-residue acetyltransferase): GOY14_00505.
* Alternative to steps 1-3: Pyruvate => Acetyl-CoA. Pyruvate + CoA + NAD+ <=> Acetyl-CoA + CO2 + NADH + H+ (R00209, EC 1.2.1.104). Catalysed by pyruvate dehydrogenase E1 component subunit alpha: pdhA; pyruvate dehydrogenase E1 component subunit beta: GOY14_02100; dihydrolipoyl dehydrogenase: lpdA (GOY14_01755), lpdA (GOY14_02510); pyruvate dehydrogenase E2 component (dihydrolipoyllysine-residue acetyltransferase): GOY14_00505.
4) Enzyme N6-(dihydrolipoyl)lysine <=> Enzyme N6-(lipoyl)lysine. Enzyme N6-(dihydrolipoyl)lysine + NAD+ <=> Enzyme N6-(lipoyl)lysine + NADH + H+ (R07618, EC 1.8.1.4). Catalysed by dihydrolipoyl dehydrogenase: lpdA.

Reaction sequence 2 (genes listed for only part of it)
1) Oxaloacetate => Phosphoenolpyruvate. Reaction R00431 or R00726 or R00341. No gene is listed for this step.
2) Phosphoenolpyruvate <=> 2-Phospho-D-glycerate. 2-Phospho-D-glycerate <=> Phosphoenolpyruvate + H2O (R00658, EC 4.2.1.11). Catalysed by enolase 1/2/3: GOY14_03240.
3) 2-Phospho-D-glycerate <=> 3-Phospho-D-glycerate (R01518, EC 5.4.2.12). Catalysed by 2,3-bisphosphoglycerate-independent phosphoglycerate mutase: GOY14_03220.
4) 3-Phospho-D-glycerate <=> 3-Phospho-D-glyceroyl phosphate. ATP + 3-Phospho-D-glycerate <=> ADP + 3-Phospho-D-glyceroyl phosphate (R01512, EC 2.7.2.3). Catalysed by phosphoglycerate kinase: pgk (GOY14_02765).
5) 3-Phospho-D-glyceroyl phosphate <=> D-Glyceraldehyde 3-phosphate. D-Glyceraldehyde 3-phosphate + Orthophosphate + NAD+ <=> 3-Phospho-D-glyceroyl phosphate + NADH + H+ (R01061, EC 1.2.1.12). Catalysed by glyceraldehyde 3-phosphate dehydrogenase (phosphorylating): gap (GOY14_01975).
6) D-Glyceraldehyde 3-phosphate <=> Glycerone phosphate (R01015, EC 5.3.1.1). Catalysed by triosephosphate isomerase (TIM): GOY14_00195.
7) Glycerone phosphate + D-Glyceraldehyde 3-phosphate <=> D-Fructose 1,6-bisphosphate. D-Fructose 1,6-bisphosphate <=> Glycerone phosphate + D-Glyceraldehyde 3-phosphate (R01068, EC 4.1.2.13). Catalysed by fructose-bisphosphate aldolase, class I: GOY14_00205.
8) D-Fructose 1,6-bisphosphate => D-Fructose 6-phosphate. D-Fructose 1,6-bisphosphate + H2O <=> D-Fructose 6-phosphate + Orthophosphate (R00762, EC 3.1.3.11). Catalysed by fructose-1,6-bisphosphatase II: glpX (GOY14_01695).

Further reactions
* Pyruvate <=> Phosphoenolpyruvate. ATP + Pyruvate + Orthophosphate <=> AMP + Phosphoenolpyruvate + Diphosphate (R00206, EC 2.7.9.1). Catalysed by pyruvate, orthophosphate dikinase: GOY14_02110.

The pathway described above: Glycolysis / Gluconeogenesis - Wolbachia endosymbiont of Dipetalonema caudispina
KEGG pathway weu00010
Class: Metabolism > Carbohydrate metabolism

Glycolysis is the process of converting glucose into pyruvate and generating small amounts of ATP (energy) and NADH (reducing power). It is a central pathway that produces important precursor metabolites: six-carbon compounds of glucose-6P and fructose-6P and three-carbon compounds of glycerone-P, glyceraldehyde-3P, glycerate-3P, phosphoenolpyruvate, and pyruvate. Acetyl-CoA, another important precursor metabolite, is produced by oxidative decarboxylation of pyruvate. When the enzyme genes of this pathway are examined in completely sequenced genomes, the reaction steps of three-carbon compounds from glycerone-P to pyruvate form a conserved core module, which is found in almost all organisms and which sometimes contains operon structures in bacterial genomes. Gluconeogenesis is a synthesis pathway of glucose from noncarbohydrate precursors. It is essentially a reversal of glycolysis with minor variations of alternative paths.

Modules complete in this genome
* Pyruvate oxidation, pyruvate => acetyl-CoA (M00307)
